Cardiolipin Biosynthesis CL(i-14:0/i-15:0/i-19:0/i-22:0) (SMP0062872, PW063828)

Organism: Homo sapiens
Category: Disease

Summary
Cardiolipin (CL) is an important component of the inner mitochondrial membrane where it constitutes about 20% of the total lipid composition. It is essential for the optimal function of numerous enzymes that are involved in mitochondrial energy metabolism. (Wikipedia) Cardiolipin biosynthesis occurs mainly in the mitochondria, but there also exists an alternative synthesis route for CDP-diacylglycerol that takes place in the endoplasmic reticulum. This second route may supplement this pathway. All membrane-localized enzymes are coloured dark green in the image. First, dihydroxyacetone phosphate (or glycerone phosphate) from glycolysis is used by the cytosolic enzyme glycerol-3-phosphate dehydrogenase [NAD(+)] to synthesize sn-glycerol 3-phosphate. Second, the mitochondrial outer membrane enzyme glycerol-3-phosphate acyltransferase esterifies an acyl-group to the sn-1 position of sn-glycerol 3-phosphate to form 1-acyl-sn-glycerol 3-phosphate (lysophosphatidic acid or LPA). Third, the enzyme 1-acyl-sn-glycerol-3-phosphate acyltransferase converts LPA into phosphatidic acid (PA or 1,2-diacyl-sn-glycerol 3-phosphate) by esterifying an acyl-group to the sn-2 position of the glycerol backbone. PA is then transferred to the inner mitochondrial membrane to continue cardiolipin synthesis. Fourth, magnesium-dependent phosphatidate cytidylyltransferase catalyzes the conversion of PA into CDP-diacylglycerol. Fifth, CDP-diacylglycerol--glycerol-3-phosphate 3-phosphatidyltransferase synthesizes phosphatidylglycerophosphate (PGP). Sixth, phosphatidylglycerophosphatase and protein-tyrosine phosphatase dephosphorylates PGP to form phosphatidylglycerol (PG). Last, cardiolipin synthase catalyzes the synthesis of cardiolipin by transferring a phosphatidyl group from a second CDP-diacylglycerol to PG. It requires a divalent metal cation cofactor. Newly synthesized cardiolipins undergo remodeling, a process carried out by the enzyme tafazzin. A mutated tafazzin gene disrupts this post-synthetic remodeling and causes Barth syndrome (BTHS), an X-linked human disease (PMID: 16973164). BTHS patients seem to lack acyl specificity and consequently, many potential cardiolipin species can exist (PMID: 16226238).

Proteins
Phosphatidate cytidylyltransferase 2 (CDS2, O95674); Cardiolipin synthase (CRLS1, Q9UJA2); CDP-diacylglycerol--glycerol-3-phosphate 3-phosphatidyltransferase, mitochondrial (PGS1, Q32NB8); Glycerol-3-phosphate acyltransferase 1, mitochondrial (GPAM, Q9HCL2); Glycerol-3-phosphate dehydrogenase [NAD(+)], cytoplasmic (GPD1, P21695); Phosphatidylglycerophosphatase and protein-tyrosine phosphatase 1 (PTPMT1, Q8WUK0); 1-acyl-sn-glycerol-3-phosphate acyltransferase epsilon (AGPAT5, Q9NUQ2)

Metabolites
CDP-DG(i-14:0/i-15:0); CDP-DG(i-19:0/i-22:0); CL(i-14:0/i-15:0/i-19:0/i-22:0); Coenzyme A; Cytidine monophosphate; Cytidine triphosphate; Dihydroxyacetone phosphate; Glycerol 3-phosphate; Hydrogen Ion; Isopentadecanoyl-CoA; Isotetradecanoyl-CoA; LPA(i-14:0/0:0); NAD; NADH; PA(i-14:0/i-15:0); PG(i-14:0/i-15:0); PGP(i-14:0/i-15:0); Phosphate; Pyrophosphate; Water

Reactions and transport
1. NADH + Dihydroxyacetone phosphate + Hydrogen Ion => NAD + Glycerol 3-phosphate; enzyme: Glycerol-3-phosphate dehydrogenase [NAD(+)], cytoplasmic (GPD1)
2. Isotetradecanoyl-CoA + Glycerol 3-phosphate => Coenzyme A + LPA(i-14:0/0:0); enzyme: Glycerol-3-phosphate acyltransferase 1, mitochondrial (GPAM)
3. LPA(i-14:0/0:0) + Isopentadecanoyl-CoA => Coenzyme A + PA(i-14:0/i-15:0); enzyme: 1-acyl-sn-glycerol-3-phosphate acyltransferase epsilon (AGPAT5)
4. Cytidine triphosphate + PA(i-14:0/i-15:0) => CDP-DG(i-14:0/i-15:0) + Pyrophosphate; enzyme: Phosphatidate cytidylyltransferase 2 (CDS2); EC 2.7.7.41
5. CDP-DG(i-14:0/i-15:0) + Glycerol 3-phosphate => PGP(i-14:0/i-15:0) + Cytidine monophosphate; enzyme: CDP-diacylglycerol--glycerol-3-phosphate 3-phosphatidyltransferase, mitochondrial (PGS1); EC 2.7.8.5
6. PGP(i-14:0/i-15:0) + Water => PG(i-14:0/i-15:0) + Phosphate; enzyme: Phosphatidylglycerophosphatase and protein-tyrosine phosphatase 1 (PTPMT1)
7. PG(i-14:0/i-15:0) + CDP-DG(i-19:0/i-22:0) => Cytidine monophosphate + CL(i-14:0/i-15:0/i-19:0/i-22:0); enzyme: Cardiolipin synthase (CRLS1)

Linked pathways
Glycolysis via Dihydroxyacetone phosphate

References
PMID 16678169, PMID 21173190, PMID 22409430, PMID 18238778, PMID 16460752, PMID 24549054, PMID 7772607, PMID 14702039, PMID 17974005